Lactobacillus salivarius strain DSM 20554 (Tjmoutinho/Lactobacillus): Arginine and proline metabolism
Organism: Ligilactobacillus salivarius
16 reactions and 16 genes.
The model file names no subsystems; reactions are grouped by the subsystem or pathway that their identifiers have in BiGG, VMH, KEGG or MetaCyc, so a group may be only a fragment of its pathway.

1. ATP:L-glutamate 5-phosphotransferase, EC 2.7.2.11
   ATP + L-Glutamate ⇌ ADP + L-Glutamyl 5-phosphate  (cytosol)
   Genes: 1624__SBML_DOT:SBML_DOT__peg_._631

2. L-glutamate-5-semialdehyde:NADP+ 5-oxidoreductase (phosphorylating), EC 1.2.1.41
   NADPH + H+ + L-Glutamyl 5-phosphate → NADP + Phosphate + L-Glutamate5-semialdehyde  (cytosol)
   Genes: 1624__SBML_DOT:SBML_DOT__peg_._630

3. L-glutamate 5-semialdehyde dehydratase (spontaneous)
   L-Glutamate5-semialdehyde → H2O + H+ + 1-Pyrroline-5-carboxylate  (cytosol)

4. L-Proline:NADP+ 5-oxidoreductase, EC 1.5.1.2
   NADP + L-Proline ⇌ NADPH + 2 H+ + 1-Pyrroline-5-carboxylate  (cytosol)
   Genes: 1624__SBML_DOT:SBML_DOT__peg_._290

5. L-Proline:NAD+ 5-oxidoreductase, EC 1.5.1.2
   NAD + L-Proline ⇌ NADH + 2 H+ + 1-Pyrroline-5-carboxylate  (cytosol)
   Genes: 1624__SBML_DOT:SBML_DOT__peg_._290

6. L-Ornithine:2-oxo-acid aminotransferase, EC 2.6.1.13
   L-Glutamate + L-Glutamate5-semialdehyde → 2-Oxoglutarate + Ornithine  (cytosol)

7. L-ornithine carboxy-lyase (putrescine-forming), EC 4.1.1.17
   Ornithine + H+ → CO2 + Putrescine  (cytosol)
   Genes: 1624__SBML_DOT:SBML_DOT__peg_._754 or 1624__SBML_DOT:SBML_DOT__peg_._942

8. L-ornithine ammonia-lyase (cyclizing; L-proline-forming), EC 4.3.1.12
   Ornithine → NH3 + L-Proline  (cytosol)
   Genes: 1624__SBML_DOT:SBML_DOT__peg_._299

9. proline racemase, EC 5.1.1.4
   L-Proline ⇌ D-Proline  (cytosol)
   Genes: 1624__SBML_DOT:SBML_DOT__peg_._1177

10. 5-Aminopentanoate:lipoate oxidoreductase (cyclizing), EC 1.21.4.1, 1.4.1.12
   5-Aminopentanoate + Lipoate ⇌ D-Proline + Dihydrolipoate  (cytosol)
   Genes: (1624__SBML_DOT:SBML_DOT__peg_._1173 or 1624__SBML_DOT:SBML_DOT__peg_._1174) or (1624__SBML_DOT:SBML_DOT__peg_._1171 or 1624__SBML_DOT:SBML_DOT__peg_._1176) or (1624__SBML_DOT:SBML_DOT__peg_._1171 or 1624__SBML_DOT:SBML_DOT__peg_._1176)

11. L-Arginine:4-aminobutanoate amidinotransferase, EC 2.1.4.1
   L-Arginine + GABA ⇌ Ornithine + 4-Guanidinobutanoate  (cytosol)
   Genes: 1624__SBML_DOT:SBML_DOT__peg_._1101 or 1624__SBML_DOT:SBML_DOT__peg_._877

12. gamma-glutamyl-gamma aminobutyric acid dehydrogenase, EC 1.2.1.-
   H2O + NADP + gamma-glutamyl-gamma-butyraldehyde → NADPH + 2 H+ + gamma-Glutamyl-GABA  (cytosol)
   Genes: 1624__SBML_DOT:SBML_DOT__peg_._1245

13. 4-Guanidinobutanamide amidohydrolase, EC 3.5.1.4
   H2O + 4-Guanidinobutanamide → NH3 + 4-Guanidinobutanoate  (cytosol)
   Genes: 1624__SBML_DOT:SBML_DOT__peg_._1130

14. carbamoyl-phosphate:N2-acetyl-L-ornithine carbamoyltransferase, EC 2.1.3.9
   Carbamoylphosphate + N-Acetylornithine → Phosphate + H+ + N-Acetyl-L-citrulline  (cytosol)
   Genes: 1624__SBML_DOT:SBML_DOT__peg_._878

15. 4-aminobutanal:NAD+ 1-oxidoreductase, EC 1.2.1.-, 1.2.1.19, 1.2.1.3
   H2O + NAD + 4-Aminobutanal → NADH + 2 H+ + GABA  (cytosol)
   Genes: 1624__SBML_DOT:SBML_DOT__peg_._1245

16. rxn05126, EC 1.2.1.-
   H2O + NAD + gamma-glutamyl-gamma-butyraldehyde → NADH + 2 H+ + gamma-Glutamyl-GABA  (cytosol)
   Genes: 1624__SBML_DOT:SBML_DOT__peg_._1245